Vitamin B6 metabolism in Escherichia coli KTE205
Subsystem of AGORA2 Escherichia coli KTE205, a genome-scale metabolic model of Escherichia coli KTE205, version 2.01. It holds 15 reactions and 22 genes.

- D-Erythrose 4-phosphate + H2O + NAD+ <=> 4-Phospho-D-erythronate + 2 H+ + NADH in the cytosol. Erythrose 4-phosphate dehydrogenase (EC 1.2.1.72), encoded by 1181751.3.1432.peg.
- 4-Phospho-D-erythronate + NAD+ <=> H+ + NADH + 2-Oxo-3-hydroxy-4-phosphobutanoate in the cytosol. Erythronate 4-phosphate (4per) dehydrogenase (EC 1.1.1.290), encoded by 1181751.3.2500_3.peg or 1181751.3.3029_4.peg or 1181751.3.952_4.peg.
- L-glutamate + 2-Oxo-3-hydroxy-4-phosphobutanoate <=> 2-Oxoglutarate + O-Phospho-4-hydroxy-L-threonine in the cytosol. O-Phospho-4-hydroxy-L-threonine:2-oxoglutarate aminotransferase (EC 2.6.1.52), encoded by 1181751.3.844.peg.
- H2O + O-Phospho-4-hydroxy-L-threonine => 4-Hydroxy-L-threonine + phosphate in the cytosol. 4-Hydroxy-L-threonine synthase (EC 4.2.3.1), encoded by A15K_RS01010 or WP_000781087.1.
- NAD+ + O-Phospho-4-hydroxy-L-threonine <=> 2-Amino-3-oxo-4-phosphonooxybutyrate + H+ + NADH in the cytosol. NAD-dependent threonine 4-phosphate dehydrogenase (EC 1.1.1.262), encoded by 1181751.3.5115_6.peg or 1181751.3.624_6.peg.
- 2-Amino-3-oxo-4-phosphonooxybutyrate + H+ => 3-Amino-2-oxopropyl phosphate + CO2 in the cytosol. 4-hydroxythreonine-4-phosphate dehydrogenase (EC 1.1.1.262), encoded by A15K_RS21835 or A15K_RS00775.
- 3-Amino-2-oxopropyl phosphate + 1-deoxy-D-xylulose 5-phosphate => 2 H2O + H+ + Pyridoxine 5-phosphate + phosphate in the cytosol. pyridoxine 5-phosphate synthase (EC 2.6.99.2), encoded by 1181751.3.2771.peg.
- O2 + Pyridoxine 5-phosphate => Hydrogen peroxide + Pyridoxal 5-phosphate in the cytosol. Pyridoxine 5-Phosphate Oxidase (EC 1.4.3.5), encoded by 1181751.3.1618.peg.
- H2O + Pyridoxal 5-phosphate => phosphate + Pyridoxal in the cytosol. Pyridoxal 5-Phosphate Phosphatase (EC 3.1.3.74), encoded by 1181751.3.697_16.peg.
- ATP + Pyridoxal => ADP + H+ + Pyridoxal 5-phosphate in the cytosol. Pyridoxal Kinase (EC 2.7.1.35), encoded by 1181751.3.1616_11.peg or 1181751.3.2629_11.peg.
- NAD+ + Pyridoxine 5-phosphate => H+ + NADH + Pyridoxal 5-phosphate in the cytosol. pyridoxine 5-phosphate oxidase (anaerboic (EC 1.4.3.5), no gene assigned.
- NAD+ + O-Phospho-4-hydroxy-L-threonine <=> 3-Amino-2-oxopropyl phosphate + CO2 + NADH in the cytosol. 4-(phosphonooxy)threonine:NAD oxidoreductase, encoded by A15K_RS21835 or A15K_RS00775.
- ATP + Pyridoxamine => ADP + H+ + Pyridoxamine 5-phosphate in the cytosol. Pyridoxamine Kinase (EC 2.7.1.35), encoded by (A15K_RS12425 or WP_001296097.1 or A15K_RS17230) or (A15K_RS01015 or WP_000241659.1).
- H2O + O2 + Pyridoxamine 5-phosphate => Hydrogen peroxide + Ammonium + Pyridoxal 5-phosphate in the cytosol. Pyridoxamine 5-Phosphate Oxidase (EC 1.4.3.5), encoded by A15K_RS17220.
- ATP + Pyridoxine => ADP + H+ + Pyridoxine 5-phosphate in the cytosol. Pyridoxine Kinase (EC 2.7.1.35), encoded by (WP_001296097.1 or A15K_RS17230 or A15K_RS12425) or (WP_000241659.1 or A15K_RS01015).